Transport in Saccharomyces cerevisiae S288C (part 18 of 40)
Subsystem of modelSCE_PH20 (edkerk/pcSecYeastSpecies), a genome-scale metabolic model of Saccharomyces cerevisiae S288C. It holds 9745 reactions and 290 genes.
The model file names no subsystems; reactions are grouped by the subsystem or pathway that their identifiers have in BiGG, VMH, KEGG or MetaCyc, so a group may be only a fragment of its pathway.

4379. r_1038_2_complex_formation
   YLR043C_folding [Golgi membrane] + 2 YDR353W_folding [cytoplasm] => r_1038_2_complex [cytoplasm]

4380. Importing YDR354W into n
   YDR354W_peptide [cytoplasm] => YDR354W_peptide [nucleus]

4381. export YDR354W subunit from n
   YDR354W_subunit [nucleus] => YDR354W_subunit [cytoplasm]

4382. YDR367W Signal peptidase
   H2O [cytoplasm] + YDR367W_translocate_3 [cytoplasm] => YDR367W [endoplasmic reticulum] + YDR367W_sp [endoplasmic reticulum]

4383. YDR367W_export sp to cytosol
   YDR367W_sp [endoplasmic reticulum] => YDR367W_sp [cytoplasm]

4384. YDR367W_Survaliancecplx formation of misfoled protein_Yos9p_Hrd1p_Hrd3p
   8 Ubiquitin_for_Transfer [cytoplasm] + YDR367W_misf_G5 [endoplasmic reticulum] => 8 Ubiquitin [cytoplasm] + YDR367W_misf_G6 [cytoplasm]

4385. YDR367W_COPII_common_ERGLA_Sec12p_Sar1p_Sec23p_Sec24p_Erv29p COPII formation
   YDR367W_COP_coated [endoplasmic reticulum] => YDR367W_COP_coated [cytoplasm]

4386. YDR367W_COPII_common_ERGLA_Ypt1p_Uso1p_bug1p_Bet3p_Bet5p_Trs20p_Trs23p_Trs31p_Trs33p COPII fusion
   H2O [cytoplasm] + GTP [cytoplasm] + YDR367W_COP_coated [cytoplasm] => H+ [cytoplasm] + phosphate [cytoplasm] + GDP [cytoplasm] + YDR367W [Golgi]

4387. YDR367W mature transportFromGolgiToOthercompartment
   YDR367W_mature [Golgi] => YDR367W_folding [Golgi membrane]

4388. r_3428_complex_formation
   YDR367W_folding [Golgi membrane] + YKL004W_folding [Golgi] => r_3428_complex [cytoplasm]

4389. r_3429_complex_formation
   YDR367W_folding [Golgi membrane] + YKL004W_folding [Golgi] => r_3429_complex [cytoplasm]

4390. r_3430_complex_formation
   YDR367W_folding [Golgi membrane] + YKL004W_folding [Golgi] => r_3430_complex [cytoplasm]

4391. r_3431_complex_formation
   YDR367W_folding [Golgi membrane] + YKL004W_folding [Golgi] => r_3431_complex [cytoplasm]

4392. r_3432_complex_formation
   YDR367W_folding [Golgi membrane] + YKL004W_folding [Golgi] => r_3432_complex [cytoplasm]

4393. r_3433_complex_formation
   YDR367W_folding [Golgi membrane] + YKL004W_folding [Golgi] => r_3433_complex [cytoplasm]

4394. r_3434_complex_formation
   YDR367W_folding [Golgi membrane] + YKL004W_folding [Golgi] => r_3434_complex [cytoplasm]

4395. r_3435_complex_formation
   YDR367W_folding [Golgi membrane] + YKL004W_folding [Golgi] => r_3435_complex [cytoplasm]

4396. r_3436_complex_formation
   YDR367W_folding [Golgi membrane] + YKL004W_folding [Golgi] => r_3436_complex [cytoplasm]

4397. r_3437_complex_formation
   YDR367W_folding [Golgi membrane] + YKL004W_folding [Golgi] => r_3437_complex [cytoplasm]

4398. r_3438_complex_formation
   YDR367W_folding [Golgi membrane] + YKL004W_folding [Golgi] => r_3438_complex [cytoplasm]

4399. r_3439_complex_formation
   YDR367W_folding [Golgi membrane] + YKL004W_folding [Golgi] => r_3439_complex [cytoplasm]

4400. r_3440_complex_formation
   YDR367W_folding [Golgi membrane] + YKL004W_folding [Golgi] => r_3440_complex [cytoplasm]

4401. r_3441_complex_formation
   YDR367W_folding [Golgi membrane] + YKL004W_folding [Golgi] => r_3441_complex [cytoplasm]

4402. r_3442_complex_formation
   YDR367W_folding [Golgi membrane] + YKL004W_folding [Golgi] => r_3442_complex [cytoplasm]

4403. r_3443_complex_formation
   YDR367W_folding [Golgi membrane] + YKL004W_folding [Golgi] => r_3443_complex [cytoplasm]

4404. r_3444_complex_formation
   YDR367W_folding [Golgi membrane] + YKL004W_folding [Golgi] => r_3444_complex [cytoplasm]

4405. r_3445_complex_formation
   YDR367W_folding [Golgi membrane] + YKL004W_folding [Golgi] => r_3445_complex [cytoplasm]

4406. r_3446_complex_formation
   YDR367W_folding [Golgi membrane] + YKL004W_folding [Golgi] => r_3446_complex [cytoplasm]

4407. r_3447_complex_formation
   YDR367W_folding [Golgi membrane] + YKL004W_folding [Golgi] => r_3447_complex [cytoplasm]

4408. r_3448_complex_formation
   YDR367W_folding [Golgi membrane] + YKL004W_folding [Golgi] => r_3448_complex [cytoplasm]

4409. r_3449_complex_formation
   YDR367W_folding [Golgi membrane] + YKL004W_folding [Golgi] => r_3449_complex [cytoplasm]

4410. r_3450_complex_formation
   YDR367W_folding [Golgi membrane] + YKL004W_folding [Golgi] => r_3450_complex [cytoplasm]

4411. r_3451_complex_formation
   YDR367W_folding [Golgi membrane] + YKL004W_folding [Golgi] => r_3451_complex [cytoplasm]

4412. r_3452_complex_formation
   YDR367W_folding [Golgi membrane] + YKL004W_folding [Golgi] => r_3452_complex [cytoplasm]

4413. r_3453_complex_formation
   YDR367W_folding [Golgi membrane] + YKL004W_folding [Golgi] => r_3453_complex [cytoplasm]

4414. r_3454_complex_formation
   YDR367W_folding [Golgi membrane] + YKL004W_folding [Golgi] => r_3454_complex [cytoplasm]

4415. r_3455_complex_formation
   YDR367W_folding [Golgi membrane] + YKL004W_folding [Golgi] => r_3455_complex [cytoplasm]

4416. r_3456_complex_formation
   YDR367W_folding [Golgi membrane] + YKL004W_folding [Golgi] => r_3456_complex [cytoplasm]

4417. r_3457_complex_formation
   YDR367W_folding [Golgi membrane] + YKL004W_folding [Golgi] => r_3457_complex [cytoplasm]

4418. r_3458_complex_formation
   YDR367W_folding [Golgi membrane] + YKL004W_folding [Golgi] => r_3458_complex [cytoplasm]

4419. r_3459_complex_formation
   YDR367W_folding [Golgi membrane] + YKL004W_folding [Golgi] => r_3459_complex [cytoplasm]

4420. r_3460_complex_formation
   YDR367W_folding [Golgi membrane] + YKL004W_folding [Golgi] => r_3460_complex [cytoplasm]

4421. r_3461_complex_formation
   YDR367W_folding [Golgi membrane] + YKL004W_folding [Golgi] => r_3461_complex [cytoplasm]

4422. r_3462_complex_formation
   YDR367W_folding [Golgi membrane] + YKL004W_folding [Golgi] => r_3462_complex [cytoplasm]

4423. r_3463_complex_formation
   YDR367W_folding [Golgi membrane] + YKL004W_folding [Golgi] => r_3463_complex [cytoplasm]

4424. r_3464_complex_formation
   YDR367W_folding [Golgi membrane] + YKL004W_folding [Golgi] => r_3464_complex [cytoplasm]

4425. r_3465_complex_formation
   YDR367W_folding [Golgi membrane] + YKL004W_folding [Golgi] => r_3465_complex [cytoplasm]

4426. r_3466_complex_formation
   YDR367W_folding [Golgi membrane] + YKL004W_folding [Golgi] => r_3466_complex [cytoplasm]

4427. r_3467_complex_formation
   YDR367W_folding [Golgi membrane] + YKL004W_folding [Golgi] => r_3467_complex [cytoplasm]

4428. r_3468_complex_formation
   YDR367W_folding [Golgi membrane] + YKL004W_folding [Golgi] => r_3468_complex [cytoplasm]

4429. r_3469_complex_formation
   YDR367W_folding [Golgi membrane] + YKL004W_folding [Golgi] => r_3469_complex [cytoplasm]

4430. r_3470_complex_formation
   YDR367W_folding [Golgi membrane] + YKL004W_folding [Golgi] => r_3470_complex [cytoplasm]

4431. r_3471_complex_formation
   YDR367W_folding [Golgi membrane] + YKL004W_folding [Golgi] => r_3471_complex [cytoplasm]

4432. r_3472_complex_formation
   YDR367W_folding [Golgi membrane] + YKL004W_folding [Golgi] => r_3472_complex [cytoplasm]

4433. r_3473_complex_formation
   YDR367W_folding [Golgi membrane] + YKL004W_folding [Golgi] => r_3473_complex [cytoplasm]

4434. r_3474_complex_formation
   YDR367W_folding [Golgi membrane] + YKL004W_folding [Golgi] => r_3474_complex [cytoplasm]

4435. r_3475_complex_formation
   YDR367W_folding [Golgi membrane] + YKL004W_folding [Golgi] => r_3475_complex [cytoplasm]

4436. r_3476_complex_formation
   YDR367W_folding [Golgi membrane] + YKL004W_folding [Golgi] => r_3476_complex [cytoplasm]

4437. r_3477_complex_formation
   YDR367W_folding [Golgi membrane] + YKL004W_folding [Golgi] => r_3477_complex [cytoplasm]

4438. YDR371W Signal peptidase
   H2O [cytoplasm] + YDR371W_translocate_3 [cytoplasm] => YDR371W [endoplasmic reticulum] + YDR371W_sp [endoplasmic reticulum]

4439. YDR371W_export sp to cytosol
   YDR371W_sp [endoplasmic reticulum] => YDR371W_sp [cytoplasm]

4440. YDR371W_M9_Survaliancecplx formation of misfoled protein_Yos9p_Hrd1p_Hrd3p
   8 Ubiquitin_for_Transfer [cytoplasm] + YDR371W_M9_misf_G5 [endoplasmic reticulum] => 8 Ubiquitin [cytoplasm] + YDR371W_M9_misf_G6 [cytoplasm]

4441. YDR371W M9 ERAD sec Dsk2p Rad23p Png1p Uba1p complex
   YDR371W_M9_misf_G6 [cytoplasm] => 8 N-acetyl-alpha-D-glucosamine 1-phosphate [cytoplasm] + 28 D-mannose [endoplasmic reticulum] + YDR371W_misfolding [cytoplasm]

4442. YDR371W_M8_COPII_common_ERGLA_Sec12p_Sar1p_Sec23p_Sec24p_Erv29p COPII formation
   YDR371W_M8_COP_coated [endoplasmic reticulum] => YDR371W_M8_COP_coated [cytoplasm]

4443. YDR371W_M8_COPII_common_ERGLA_Ypt1p_Uso1p_bug1p_Bet3p_Bet5p_Trs20p_Trs23p_Trs31p_Trs33p COPII fusion
   H2O [cytoplasm] + GTP [cytoplasm] + YDR371W_M8_COP_coated [cytoplasm] => H+ [cytoplasm] + phosphate [cytoplasm] + GDP [cytoplasm] + YDR371W_M8 [Golgi]

4444. YDR371W M8 GNG G4 mature HDSVI Arf1p Pep12p Swa2p Chc1p Clc1p Apl4p Apl2p Apm1p Aps1p
   H2O [cytoplasm] + GTP [cytoplasm] + YDR371W_M8_GNG_G4_mature [Golgi] => H+ [cytoplasm] + phosphate [cytoplasm] + GDP [cytoplasm] + YDR371W_M8_GNG_G4_mature [cell envelope]

4445. YDR371W M8 GNG G4 mature HDSVII Vps1p Chc1p Clc1p
   H2O [cytoplasm] + GTP [cytoplasm] + YDR371W_M8_GNG_G4_mature [cell envelope] => H+ [cytoplasm] + phosphate [cytoplasm] + GDP [cytoplasm] + YDR371W_folding [extracellular]

4446. r_4331_1_fwd_complex_formation
   YDR371W_folding [extracellular] => r_4331_1_fwd_complex [cytoplasm]

4447. r_4331_1_rvs_complex_formation
   YDR371W_folding [extracellular] => r_4331_1_rvs_complex [cytoplasm]

4448. YDR373W_Post_translation_PSTA_sec_BIP_NEFS_complex
   5 H2O [cytoplasm] + 5 ATP [cytoplasm] + YDR373W_translocate_3 [cytoplasm] => 5 H+ [cytoplasm] + 5 phosphate [cytoplasm] + 5 ADP [cytoplasm] + YDR373W [endoplasmic reticulum]

4449. YDR373W_Survaliancecplx formation of misfoled protein_Yos9p_Hrd1p_Hrd3p
   8 Ubiquitin_for_Transfer [cytoplasm] + YDR373W_misf_G5 [endoplasmic reticulum] => 8 Ubiquitin [cytoplasm] + YDR373W_misf_G6 [cytoplasm]

4450. YDR373W_COPII_common_ERGLA_Sec12p_Sar1p_Sec23p_Sec24p_Erv29p COPII formation
   YDR373W_COP_coated [endoplasmic reticulum] => YDR373W_COP_coated [cytoplasm]

4451. YDR373W_COPII_common_ERGLA_Ypt1p_Uso1p_bug1p_Bet3p_Bet5p_Trs20p_Trs23p_Trs31p_Trs33p COPII fusion
   H2O [cytoplasm] + GTP [cytoplasm] + YDR373W_COP_coated [cytoplasm] => H+ [cytoplasm] + phosphate [cytoplasm] + GDP [cytoplasm] + YDR373W [Golgi]

4452. YDR373W mature LDSV Arf1p Sec3p Sec5p Sec6p Sec8p Sec10p Sec15p Exo70p Exo84p Sec4p Chc1p Clc1p
   H2O [cytoplasm] + GTP [cytoplasm] + YDR373W_mature [Golgi] => H+ [cytoplasm] + phosphate [cytoplasm] + GDP [cytoplasm] + YDR373W_folding [cell envelope]

4453. r_2836_complex_formation
   YDR373W_folding [cell envelope] + YNL267W_folding [nucleus] => r_2836_complex [cytoplasm]

4454. r_2837_complex_formation
   YDR373W_folding [cell envelope] + YNL267W_folding [nucleus] => r_2837_complex [cytoplasm]

4455. r_2838_complex_formation
   YDR373W_folding [cell envelope] + YNL267W_folding [nucleus] => r_2838_complex [cytoplasm]

4456. r_2839_complex_formation
   YDR373W_folding [cell envelope] + YNL267W_folding [nucleus] => r_2839_complex [cytoplasm]

4457. r_2840_complex_formation
   YDR373W_folding [cell envelope] + YNL267W_folding [nucleus] => r_2840_complex [cytoplasm]

4458. r_2841_complex_formation
   YDR373W_folding [cell envelope] + YNL267W_folding [nucleus] => r_2841_complex [cytoplasm]

4459. r_2842_complex_formation
   YDR373W_folding [cell envelope] + YNL267W_folding [nucleus] => r_2842_complex [cytoplasm]

4460. r_2843_complex_formation
   YDR373W_folding [cell envelope] + YNL267W_folding [nucleus] => r_2843_complex [cytoplasm]

4461. Importing YDR376W into m
   YDR376W_peptide [cytoplasm] => YDR376W_peptide [mitochondrion]

4462. export YDR376W subunit from m
   YDR376W_subunit [mitochondrion] => YDR376W_subunit [cytoplasm]

4463. Importing YDR377W into m
   YDR377W_peptide [cytoplasm] => YDR377W_peptide [mitochondrion]

4464. export YDR377W subunit from m
   YDR377W_subunit [mitochondrion] => YDR377W_subunit [cytoplasm]

4465. YDR384C_Post_translation_PSTA_sec_BIP_NEFS_complex
   7 H2O [cytoplasm] + 7 ATP [cytoplasm] + YDR384C_translocate_3 [cytoplasm] => 7 H+ [cytoplasm] + 7 phosphate [cytoplasm] + 7 ADP [cytoplasm] + YDR384C [endoplasmic reticulum]

4466. YDR384C_Survaliancecplx formation of misfoled protein_Yos9p_Hrd1p_Hrd3p
   8 Ubiquitin_for_Transfer [cytoplasm] + YDR384C_misf_G5 [endoplasmic reticulum] => 8 Ubiquitin [cytoplasm] + YDR384C_misf_G6 [cytoplasm]

4467. YDR384C_COPII_common_ERGLA_Sec12p_Sar1p_Sec23p_Sec24p_Erv29p COPII formation
   YDR384C_COP_coated [endoplasmic reticulum] => YDR384C_COP_coated [cytoplasm]

4468. YDR384C_COPII_common_ERGLA_Ypt1p_Uso1p_bug1p_Bet3p_Bet5p_Trs20p_Trs23p_Trs31p_Trs33p COPII fusion
   H2O [cytoplasm] + GTP [cytoplasm] + YDR384C_COP_coated [cytoplasm] => H+ [cytoplasm] + phosphate [cytoplasm] + GDP [cytoplasm] + YDR384C [Golgi]

4469. YDR384C mature LDSV Arf1p Sec3p Sec5p Sec6p Sec8p Sec10p Sec15p Exo70p Exo84p Sec4p Chc1p Clc1p
   H2O [cytoplasm] + GTP [cytoplasm] + YDR384C_mature [Golgi] => H+ [cytoplasm] + phosphate [cytoplasm] + GDP [cytoplasm] + YDR384C_folding [cell envelope]

4470. r_1115_1_fwd_complex_formation
   YDR384C_folding [cell envelope] => r_1115_1_fwd_complex [cytoplasm]

4471. r_1115_1_rvs_complex_formation
   YDR384C_folding [cell envelope] => r_1115_1_rvs_complex [cytoplasm]

4472. YDR387C_Post_translation_PSTA_sec_BIP_NEFS_complex
   14 H2O [cytoplasm] + 14 ATP [cytoplasm] + YDR387C_translocate_3 [cytoplasm] => 14 H+ [cytoplasm] + 14 phosphate [cytoplasm] + 14 ADP [cytoplasm] + YDR387C [endoplasmic reticulum]

4473. YDR387C_Survaliancecplx formation of misfoled protein_Yos9p_Hrd1p_Hrd3p
   8 Ubiquitin_for_Transfer [cytoplasm] + YDR387C_misf_G5 [endoplasmic reticulum] => 8 Ubiquitin [cytoplasm] + YDR387C_misf_G6 [cytoplasm]

4474. YDR387C_COPII_common_ERGLA_Sec12p_Sar1p_Sec23p_Sec24p_Erv29p COPII formation
   YDR387C_COP_coated [endoplasmic reticulum] => YDR387C_COP_coated [cytoplasm]

4475. YDR387C_COPII_common_ERGLA_Ypt1p_Uso1p_bug1p_Bet3p_Bet5p_Trs20p_Trs23p_Trs31p_Trs33p COPII fusion
   H2O [cytoplasm] + GTP [cytoplasm] + YDR387C_COP_coated [cytoplasm] => H+ [cytoplasm] + phosphate [cytoplasm] + GDP [cytoplasm] + YDR387C [Golgi]

4476. YDR387C mature LDSV Arf1p Sec3p Sec5p Sec6p Sec8p Sec10p Sec15p Exo70p Exo84p Sec4p Chc1p Clc1p
   H2O [cytoplasm] + GTP [cytoplasm] + YDR387C_mature [Golgi] => H+ [cytoplasm] + phosphate [cytoplasm] + GDP [cytoplasm] + YDR387C_folding [cell envelope]

4477. r_1166_20_complex_formation
   YDR387C_folding [cell envelope] => r_1166_20_complex [cytoplasm]

4478. Importing YDR408C into n
   YDR408C_peptide [cytoplasm] => YDR408C_peptide [nucleus]

4479. export YDR408C subunit from n
   YDR408C_subunit [nucleus] => YDR408C_subunit [cytoplasm]

4480. YDR437W Signal peptidase
   H2O [cytoplasm] + YDR437W_translocate_3 [cytoplasm] => YDR437W [endoplasmic reticulum] + YDR437W_sp [endoplasmic reticulum]

4481. YDR437W_export sp to cytosol
   YDR437W_sp [endoplasmic reticulum] => YDR437W_sp [cytoplasm]

4482. YDR437W_GPI_removes the acyl chain from the inositol_Bst1p
   YDR437W_GPI_G1 [endoplasmic reticulum] => palmitate [endoplasmic reticulum membrane] + YDR437W_GPI_G2 [endoplasmic reticulum]

4483. YDR437W GPI G6 ERADM sec Sbh1p Sss1p Ssh1p Cdc48p Ubx2p Ufd1p Npl4p complex
   8 Ubiquitin_for_Transfer [cytoplasm] + YDR437W_GPI_G6_misf_G5 [endoplasmic reticulum] => 8 Ubiquitin [cytoplasm] + YDR437W_GPI_G6_misf_G6 [cytoplasm]

4484. YDR437W_GPI_G6_COPII_GPI_ERGLB_Sec13p_Sec31p_Sec16p_Sed4p_Sec5p_Sec17p COPII formation
   YDR437W_GPI_G6_GPI_G1_COP [endoplasmic reticulum] => YDR437W_GPI_G6_GPI_G2_COP [cytoplasm]

4485. YDR437W_GPI_G6_COPII_GPI_ERGLB_Ypt1p_Uso1p_bug1p_Bet3p_Bet5p_Trs20p_Trs23p_Trs31p_Trs33p COPII fusion
   H2O [cytoplasm] + GTP [cytoplasm] + YDR437W_GPI_G6_GPI_G2_COP [cytoplasm] => H+ [cytoplasm] + phosphate [cytoplasm] + GDP [cytoplasm] + YDR437W_GPI_G6 [Golgi]

4486. YDR437W GPI G6 mature GLER COPI formation Arf1p Gea1p Gea2p Rer1p Erd2p Cop1p Sec26p Sec27p Sec21p Ret2p Sec28p Ret3p
   2 H2O [cytoplasm] + 2 GTP [cytoplasm] + YDR437W_GPI_G6_mature [Golgi] => 2 H+ [cytoplasm] + 2 phosphate [cytoplasm] + 2 GDP [cytoplasm] + YDR437W_GPI_G6_mature_COPI_G1 [cytoplasm]

4487. YDR437W GPI G6 mature GLER COPI uncoating and fission Rer1p Ret2p Cop1p Sec27p Sec21p Bet1p
   YDR437W_GPI_G6_mature_COPI_G1 [cytoplasm] => YDR437W_mature [endoplasmic reticulum]

4488. YDR437W_GPI_G6_mature_GLER3_final demand
   YDR437W_mature [endoplasmic reticulum] => YDR437W_folding [endoplasmic reticulum membrane]

4489. r_4234_fwd_complex_formation
   YDR437W_folding [endoplasmic reticulum membrane] + YGR216C_folding [cytoplasm] + YNL038W_folding [cytoplasm] + YPL076W_folding [cytoplasm] + YPL175W_folding [endoplasmic reticulum membrane] + YPL096C_A_folding [endoplasmic reticulum membrane] => r_4234_fwd_complex [cytoplasm]

4490. r_4234_rvs_complex_formation
   YDR437W_folding [endoplasmic reticulum membrane] + YGR216C_folding [cytoplasm] + YNL038W_folding [cytoplasm] + YPL076W_folding [cytoplasm] + YPL175W_folding [endoplasmic reticulum membrane] + YPL096C_A_folding [endoplasmic reticulum membrane] => r_4234_rvs_complex [cytoplasm]

4491. r_4701_complex_formation
   YDR437W_folding [endoplasmic reticulum membrane] + YGR216C_folding [cytoplasm] + YNL038W_folding [cytoplasm] + YPL076W_folding [cytoplasm] + YPL175W_folding [endoplasmic reticulum membrane] + YPL096C_A_folding [endoplasmic reticulum membrane] => r_4701_complex [cytoplasm]

4492. Importing YDR440W into n
   YDR440W_peptide [cytoplasm] => YDR440W_peptide [nucleus]

4493. export YDR440W subunit from n
   YDR440W_subunit [nucleus] => YDR440W_subunit [cytoplasm]

4494. YDR452W Signal peptidase
   H2O [cytoplasm] + YDR452W_translocate_3 [cytoplasm] => YDR452W [endoplasmic reticulum] + YDR452W_sp [endoplasmic reticulum]

4495. YDR452W_export sp to cytosol
   YDR452W_sp [endoplasmic reticulum] => YDR452W_sp [cytoplasm]

4496. YDR452W_M9_Survaliancecplx formation of misfoled protein_Yos9p_Hrd1p_Hrd3p
   8 Ubiquitin_for_Transfer [cytoplasm] + YDR452W_M9_misf_G5 [endoplasmic reticulum] => 8 Ubiquitin [cytoplasm] + YDR452W_M9_misf_G6 [cytoplasm]

4497. YDR452W M9 ERAD sec Dsk2p Rad23p Png1p Uba1p complex
   YDR452W_M9_misf_G6 [cytoplasm] => 6 N-acetyl-alpha-D-glucosamine 1-phosphate [cytoplasm] + 21 D-mannose [endoplasmic reticulum] + YDR452W_misfolding [cytoplasm]

4498. YDR452W_M8_COPII_common_ERGLA_Sec12p_Sar1p_Sec23p_Sec24p_Erv29p COPII formation
   YDR452W_M8_COP_coated [endoplasmic reticulum] => YDR452W_M8_COP_coated [cytoplasm]

4499. YDR452W_M8_COPII_common_ERGLA_Ypt1p_Uso1p_bug1p_Bet3p_Bet5p_Trs20p_Trs23p_Trs31p_Trs33p COPII fusion
   H2O [cytoplasm] + GTP [cytoplasm] + YDR452W_M8_COP_coated [cytoplasm] => H+ [cytoplasm] + phosphate [cytoplasm] + GDP [cytoplasm] + YDR452W_M8 [Golgi]

4500. YDR452W_M8_GNG_G4_mature_Direct vacuol transit pathway_Apl6p_Aps3p_Apm3p_Apl5p_Vam3p_Clc1p_Chc1p_Arf1p_Swa2p_Vps1p
   4 H2O [cytoplasm] + 4 GTP [cytoplasm] + YDR452W_M8_GNG_G4_mature [Golgi] => 4 H+ [cytoplasm] + 4 phosphate [cytoplasm] + 4 GDP [cytoplasm] + YDR452W_folding [vacuolar membrane]

4501. r_4333_2_fwd_complex_formation
   YDR452W_folding [vacuolar membrane] => r_4333_2_fwd_complex [cytoplasm]

4502. r_4333_2_rvs_complex_formation
   YDR452W_folding [vacuolar membrane] => r_4333_2_rvs_complex [cytoplasm]

4503. r_4335_complex_formation
   YDR452W_folding [vacuolar membrane] => r_4335_complex [cytoplasm]

4504. r_4403_2_complex_formation
   YDR452W_folding [vacuolar membrane] => r_4403_2_complex [cytoplasm]

4505. YDR453C_Post_translation_PSTA_sec_BIP_NEFS_complex
   5 H2O [cytoplasm] + 5 ATP [cytoplasm] + YDR453C_translocate_3 [cytoplasm] => 5 H+ [cytoplasm] + 5 phosphate [cytoplasm] + 5 ADP [cytoplasm] + YDR453C [endoplasmic reticulum]

4506. YDR453C_DSB_Survaliancecplx formation of misfoled protein_Yos9p_Hrd1p_Hrd3p
   8 Ubiquitin_for_Transfer [cytoplasm] + YDR453C_DSB_misf_G5 [endoplasmic reticulum] => 8 Ubiquitin [cytoplasm] + YDR453C_DSB_misf_G6 [cytoplasm]

4507. YDR453C_DSB_COPII_common_ERGLA_Sec12p_Sar1p_Sec23p_Sec24p_Erv29p COPII formation
   YDR453C_DSB_COP_coated [endoplasmic reticulum] => YDR453C_DSB_COP_coated [cytoplasm]

4508. YDR453C_DSB_COPII_common_ERGLA_Ypt1p_Uso1p_bug1p_Bet3p_Bet5p_Trs20p_Trs23p_Trs31p_Trs33p COPII fusion
   H2O [cytoplasm] + GTP [cytoplasm] + YDR453C_DSB_COP_coated [cytoplasm] => H+ [cytoplasm] + phosphate [cytoplasm] + GDP [cytoplasm] + YDR453C_DSB [Golgi]

4509. YDR453C DSB mature transportFromGolgiToOthercompartment
   YDR453C_DSB_mature [Golgi] => YDR453C_folding [cytoplasm]

4510. r_0550_1_complex_formation
   10 YDR453C_folding [cytoplasm] + 2 YGR209C_folding [Golgi membrane] => r_0550_1_complex [cytoplasm]

4511. r_0550_2_complex_formation
   10 YDR453C_folding [cytoplasm] + YLR043C_folding [Golgi membrane] => r_0550_2_complex [cytoplasm]

4512. Importing YDR454C into n
   YDR454C_peptide [cytoplasm] => YDR454C_peptide [nucleus]

4513. export YDR454C subunit from n
   YDR454C_subunit [nucleus] => YDR454C_subunit [cytoplasm]

4514. YDR456W Signal peptidase
   H2O [cytoplasm] + YDR456W_translocate_3 [cytoplasm] => YDR456W [endoplasmic reticulum] + YDR456W_sp [endoplasmic reticulum]

4515. YDR456W_export sp to cytosol
   YDR456W_sp [endoplasmic reticulum] => YDR456W_sp [cytoplasm]

4516. YDR456W M9 ERADM sec Sbh1p Sss1p Ssh1p Cdc48p Ubx2p Ufd1p Npl4p complex
   8 Ubiquitin_for_Transfer [cytoplasm] + YDR456W_M9_misf_G5 [endoplasmic reticulum] => 8 Ubiquitin [cytoplasm] + YDR456W_M9_misf_G6 [cytoplasm]

4517. YDR456W M9 ERAD sec Dsk2p Rad23p Png1p Uba1p complex
   YDR456W_M9_misf_G6 [cytoplasm] => 8 N-acetyl-alpha-D-glucosamine 1-phosphate [cytoplasm] + 28 D-mannose [endoplasmic reticulum] + YDR456W_misfolding [cytoplasm]

4518. YDR456W_M8_COPII_common_ERGLA_Sec12p_Sar1p_Sec23p_Sec24p_Erv29p COPII formation
   YDR456W_M8_COP_coated [endoplasmic reticulum] => YDR456W_M8_COP_coated [cytoplasm]

4519. YDR456W_M8_COPII_common_ERGLA_Ypt1p_Uso1p_bug1p_Bet3p_Bet5p_Trs20p_Trs23p_Trs31p_Trs33p COPII fusion
   H2O [cytoplasm] + GTP [cytoplasm] + YDR456W_M8_COP_coated [cytoplasm] => H+ [cytoplasm] + phosphate [cytoplasm] + GDP [cytoplasm] + YDR456W_M8 [Golgi]

4520. YDR456W M8 GNG G4 mature GLER COPI formation Arf1p Gea1p Gea2p Rer1p Erd2p Cop1p Sec26p Sec27p Sec21p Ret2p Sec28p Ret3p
   2 H2O [cytoplasm] + 2 GTP [cytoplasm] + YDR456W_M8_GNG_G4_mature [Golgi] => 2 H+ [cytoplasm] + 2 phosphate [cytoplasm] + 2 GDP [cytoplasm] + YDR456W_M8_GNG_G4_mature_COPI_G1 [cytoplasm]

4521. YDR456W M8 GNG G4 mature GLER COPI uncoating and fission Rer1p Ret2p Cop1p Sec27p Sec21p Bet1p
   YDR456W_M8_GNG_G4_mature_COPI_G1 [cytoplasm] => YDR456W_mature [endoplasmic reticulum]

4522. YDR456W_M8_GNG_G4_mature_GLER3_final demand
   YDR456W_mature [endoplasmic reticulum] => YDR456W_folding [endoplasmic reticulum membrane]

4523. r_1249_1_fwd_complex_formation
   YDR456W_folding [endoplasmic reticulum membrane] => r_1249_1_fwd_complex [cytoplasm]

4524. r_1249_1_rvs_complex_formation
   YDR456W_folding [endoplasmic reticulum membrane] => r_1249_1_rvs_complex [cytoplasm]

4525. r_1258_1_fwd_complex_formation
   YDR456W_folding [endoplasmic reticulum membrane] => r_1258_1_fwd_complex [cytoplasm]

4526. r_1258_1_rvs_complex_formation
   YDR456W_folding [endoplasmic reticulum membrane] => r_1258_1_rvs_complex [cytoplasm]

4527. YDR481C_Post_translation_PSTA_sec_BIP_NEFS_complex
   14 H2O [cytoplasm] + 14 ATP [cytoplasm] + YDR481C_translocate_3 [cytoplasm] => 14 H+ [cytoplasm] + 14 phosphate [cytoplasm] + 14 ADP [cytoplasm] + YDR481C [endoplasmic reticulum]

4528. YDR481C_M9_Survaliancecplx formation of misfoled protein_Yos9p_Hrd1p_Hrd3p
   8 Ubiquitin_for_Transfer [cytoplasm] + YDR481C_M9_misf_G5 [endoplasmic reticulum] => 8 Ubiquitin [cytoplasm] + YDR481C_M9_misf_G6 [cytoplasm]

4529. YDR481C M9 ERAD sec Dsk2p Rad23p Png1p Uba1p complex
   YDR481C_M9_misf_G6 [cytoplasm] => 4 N-acetyl-alpha-D-glucosamine 1-phosphate [cytoplasm] + 14 D-mannose [endoplasmic reticulum] + YDR481C_misfolding [cytoplasm]

4530. YDR481C_M8_COPII_common_ERGLA_Sec12p_Sar1p_Sec23p_Sec24p_Erv29p COPII formation
   YDR481C_M8_COP_coated [endoplasmic reticulum] => YDR481C_M8_COP_coated [cytoplasm]

4531. YDR481C_M8_COPII_common_ERGLA_Ypt1p_Uso1p_bug1p_Bet3p_Bet5p_Trs20p_Trs23p_Trs31p_Trs33p COPII fusion
   H2O [cytoplasm] + GTP [cytoplasm] + YDR481C_M8_COP_coated [cytoplasm] => H+ [cytoplasm] + phosphate [cytoplasm] + GDP [cytoplasm] + YDR481C_M8 [Golgi]

4532. YDR481C M8 GNG G4 mature CPYI Gga1p Gga2p Arf1p Apl4p Apl2p Apm1p Aps1p Chc1p Clc1p Pep12p Vps45p Vps5p Swa2p
   4 H2O [cytoplasm] + 4 GTP [cytoplasm] + YDR481C_M8_GNG_G4_mature [Golgi] => 4 H+ [cytoplasm] + 4 phosphate [cytoplasm] + 4 GDP [cytoplasm] + YDR481C_M8_GNG_G4_mature_CPY_G1 [vacuole]

4533. YDR481C M8 GNG G4 mature CPYII Vps4p Vps27p Apl6p Aps3p Apm3p Apl5p Vam3p
   H2O [cytoplasm] + ATP [cytoplasm] + YDR481C_M8_GNG_G4_mature_CPY_G1 [vacuole] => H+ [cytoplasm] + phosphate [cytoplasm] + ADP [cytoplasm] + YDR481C_folding [vacuole]

4534. r_0188_complex_formation
   YDR481C_folding [vacuole] => r_0188_complex [cytoplasm]

4535. YDR483W Signal peptidase
   H2O [cytoplasm] + YDR483W_translocate_3 [cytoplasm] => YDR483W [endoplasmic reticulum] + YDR483W_sp [endoplasmic reticulum]

4536. YDR483W_export sp to cytosol
   YDR483W_sp [endoplasmic reticulum] => YDR483W_sp [cytoplasm]

4537. YDR483W_M9_Survaliancecplx formation of misfoled protein_Yos9p_Hrd1p_Hrd3p
   8 Ubiquitin_for_Transfer [cytoplasm] + YDR483W_M9_misf_G5 [endoplasmic reticulum] => 8 Ubiquitin [cytoplasm] + YDR483W_M9_misf_G6 [cytoplasm]

4538. YDR483W M9 ERAD sec Dsk2p Rad23p Png1p Uba1p complex
   YDR483W_M9_misf_G6 [cytoplasm] => 2 N-acetyl-alpha-D-glucosamine 1-phosphate [cytoplasm] + 7 D-mannose [endoplasmic reticulum] + YDR483W_misfolding [cytoplasm]

4539. YDR483W_M8_COPII_common_ERGLA_Sec12p_Sar1p_Sec23p_Sec24p_Erv29p COPII formation
   YDR483W_M8_COP_coated [endoplasmic reticulum] => YDR483W_M8_COP_coated [cytoplasm]

4540. YDR483W_M8_COPII_common_ERGLA_Ypt1p_Uso1p_bug1p_Bet3p_Bet5p_Trs20p_Trs23p_Trs31p_Trs33p COPII fusion
   H2O [cytoplasm] + GTP [cytoplasm] + YDR483W_M8_COP_coated [cytoplasm] => H+ [cytoplasm] + phosphate [cytoplasm] + GDP [cytoplasm] + YDR483W_M8 [Golgi]

4541. YDR483W M8 GNG G4 mature transportFromGolgiToOthercompartment
   YDR483W_M8_GNG_G4_mature [Golgi] => YDR483W_folding [Golgi membrane]

4542. r_0192_3_complex_formation
   2 YDR483W_folding [Golgi membrane] => r_0192_3_complex [cytoplasm]

4543. sec_Kre2p_ktr1p_ktr3p_complex_formation
   YBR205W_folding [cytoplasm] + YDR483W_folding [Golgi membrane] + YOR099W_folding [Golgi membrane] => sec_Kre2p_ktr1p_ktr3p_complex [Golgi membrane]

4544. Importing YDR487C into m
   YDR487C_peptide [cytoplasm] => YDR487C_peptide [mitochondrion]

4545. export YDR487C subunit from m
   YDR487C_subunit [mitochondrion] => YDR487C_subunit [cytoplasm]

4546. YDR497C_Post_translation_PSTA_sec_BIP_NEFS_complex
   15 H2O [cytoplasm] + 15 ATP [cytoplasm] + YDR497C_translocate_3 [cytoplasm] => 15 H+ [cytoplasm] + 15 phosphate [cytoplasm] + 15 ADP [cytoplasm] + YDR497C [endoplasmic reticulum]

4547. YDR497C_M9_Survaliancecplx formation of misfoled protein_Yos9p_Hrd1p_Hrd3p
   8 Ubiquitin_for_Transfer [cytoplasm] + YDR497C_M9_misf_G5 [endoplasmic reticulum] => 8 Ubiquitin [cytoplasm] + YDR497C_M9_misf_G6 [cytoplasm]

4548. YDR497C M9 ERAD sec Dsk2p Rad23p Png1p Uba1p complex
   YDR497C_M9_misf_G6 [cytoplasm] => 2 N-acetyl-alpha-D-glucosamine 1-phosphate [cytoplasm] + 7 D-mannose [endoplasmic reticulum] + YDR497C_misfolding [cytoplasm]

4549. YDR497C_M8_COPII_common_ERGLA_Sec12p_Sar1p_Sec23p_Sec24p_Erv29p COPII formation
   YDR497C_M8_COP_coated [endoplasmic reticulum] => YDR497C_M8_COP_coated [cytoplasm]

4550. YDR497C_M8_COPII_common_ERGLA_Ypt1p_Uso1p_bug1p_Bet3p_Bet5p_Trs20p_Trs23p_Trs31p_Trs33p COPII fusion
   H2O [cytoplasm] + GTP [cytoplasm] + YDR497C_M8_COP_coated [cytoplasm] => H+ [cytoplasm] + phosphate [cytoplasm] + GDP [cytoplasm] + YDR497C_M8 [Golgi]

4551. YDR497C M8 GNG G4 mature LDSV Arf1p Sec3p Sec5p Sec6p Sec8p Sec10p Sec15p Exo70p Exo84p Sec4p Chc1p Clc1p
   H2O [cytoplasm] + GTP [cytoplasm] + YDR497C_M8_GNG_G4_mature [Golgi] => H+ [cytoplasm] + phosphate [cytoplasm] + GDP [cytoplasm] + YDR497C_folding [cell envelope]

4552. r_1177_1_complex_formation
   YDR497C_folding [cell envelope] => r_1177_1_complex [cytoplasm]

4553. YDR503C Signal peptidase
   H2O [cytoplasm] + YDR503C_translocate_3 [cytoplasm] => YDR503C [endoplasmic reticulum] + YDR503C_sp [endoplasmic reticulum]

4554. YDR503C_export sp to cytosol
   YDR503C_sp [endoplasmic reticulum] => YDR503C_sp [cytoplasm]

4555. YDR503C_Survaliancecplx formation of misfoled protein_Yos9p_Hrd1p_Hrd3p
   8 Ubiquitin_for_Transfer [cytoplasm] + YDR503C_misf_G5 [endoplasmic reticulum] => 8 Ubiquitin [cytoplasm] + YDR503C_misf_G6 [cytoplasm]

4556. YDR503C_COPII_common_ERGLA_Sec12p_Sar1p_Sec23p_Sec24p_Erv29p COPII formation
   YDR503C_COP_coated [endoplasmic reticulum] => YDR503C_COP_coated [cytoplasm]

4557. YDR503C_COPII_common_ERGLA_Ypt1p_Uso1p_bug1p_Bet3p_Bet5p_Trs20p_Trs23p_Trs31p_Trs33p COPII fusion
   H2O [cytoplasm] + GTP [cytoplasm] + YDR503C_COP_coated [cytoplasm] => H+ [cytoplasm] + phosphate [cytoplasm] + GDP [cytoplasm] + YDR503C [Golgi]

4558. YDR503C mature LDSV Arf1p Sec3p Sec5p Sec6p Sec8p Sec10p Sec15p Exo70p Exo84p Sec4p Chc1p Clc1p
   H2O [cytoplasm] + GTP [cytoplasm] + YDR503C_mature [Golgi] => H+ [cytoplasm] + phosphate [cytoplasm] + GDP [cytoplasm] + YDR503C_folding [cell envelope]

4559. r_2360_complex_formation
   YDR503C_folding [cell envelope] => r_2360_complex [cytoplasm]

4560. r_2361_complex_formation
   YDR503C_folding [cell envelope] => r_2361_complex [cytoplasm]

4561. r_2362_complex_formation
   YDR503C_folding [cell envelope] => r_2362_complex [cytoplasm]

4562. r_2363_complex_formation
   YDR503C_folding [cell envelope] => r_2363_complex [cytoplasm]

4563. r_2364_complex_formation
   YDR503C_folding [cell envelope] => r_2364_complex [cytoplasm]

4564. r_2365_complex_formation
   YDR503C_folding [cell envelope] => r_2365_complex [cytoplasm]

4565. r_2366_complex_formation
   YDR503C_folding [cell envelope] => r_2366_complex [cytoplasm]

4566. r_2367_complex_formation
   YDR503C_folding [cell envelope] => r_2367_complex [cytoplasm]

4567. r_3232_complex_formation
   YDR503C_folding [cell envelope] => r_3232_complex [cytoplasm]

4568. r_3233_complex_formation
   YDR503C_folding [cell envelope] => r_3233_complex [cytoplasm]

4569. r_3234_complex_formation
   YDR503C_folding [cell envelope] => r_3234_complex [cytoplasm]

4570. r_3235_complex_formation
   YDR503C_folding [cell envelope] => r_3235_complex [cytoplasm]

4571. r_3236_complex_formation
   YDR503C_folding [cell envelope] => r_3236_complex [cytoplasm]

4572. r_3237_complex_formation
   YDR503C_folding [cell envelope] => r_3237_complex [cytoplasm]

4573. r_3238_complex_formation
   YDR503C_folding [cell envelope] => r_3238_complex [cytoplasm]

4574. r_3239_complex_formation
   YDR503C_folding [cell envelope] => r_3239_complex [cytoplasm]

4575. r_3248_complex_formation
   YDR503C_folding [cell envelope] => r_3248_complex [cytoplasm]

4576. r_3249_complex_formation
   YDR503C_folding [cell envelope] => r_3249_complex [cytoplasm]

4577. r_3250_complex_formation
   YDR503C_folding [cell envelope] => r_3250_complex [cytoplasm]

4578. r_3251_complex_formation
   YDR503C_folding [cell envelope] => r_3251_complex [cytoplasm]

4579. Importing YDR508C into m
   YDR508C_peptide [cytoplasm] => YDR508C_peptide [mitochondrion]

4580. export YDR508C subunit from m
   YDR508C_subunit [mitochondrion] => YDR508C_subunit [cytoplasm]

4581. YDR513W Signal peptidase
   H2O [cytoplasm] + YDR513W_translocate_3 [cytoplasm] => YDR513W [endoplasmic reticulum] + YDR513W_sp [endoplasmic reticulum]

4582. YDR513W_export sp to cytosol
   YDR513W_sp [endoplasmic reticulum] => YDR513W_sp [cytoplasm]

4583. YDR513W_DSB_Survaliancecplx formation of misfoled protein_Yos9p_Hrd1p_Hrd3p
   8 Ubiquitin_for_Transfer [cytoplasm] + YDR513W_DSB_misf_G5 [endoplasmic reticulum] => 8 Ubiquitin [cytoplasm] + YDR513W_DSB_misf_G6 [cytoplasm]

4584. YDR513W_DSB_COPII_common_ERGLA_Sec12p_Sar1p_Sec23p_Sec24p_Erv29p COPII formation
   YDR513W_DSB_COP_coated [endoplasmic reticulum] => YDR513W_DSB_COP_coated [cytoplasm]

4585. YDR513W_DSB_COPII_common_ERGLA_Ypt1p_Uso1p_bug1p_Bet3p_Bet5p_Trs20p_Trs23p_Trs31p_Trs33p COPII fusion
   H2O [cytoplasm] + GTP [cytoplasm] + YDR513W_DSB_COP_coated [cytoplasm] => H+ [cytoplasm] + phosphate [cytoplasm] + GDP [cytoplasm] + YDR513W_DSB [Golgi]

4586. YDR513W DSB mature transportFromGolgiToOthercompartment
   YDR513W_DSB_mature [Golgi] => YDR513W_folding [cytoplasm]

4587. Importing YDR529C into m
   YDR529C_peptide [cytoplasm] => YDR529C_peptide [mitochondrion]

4588. export YDR529C subunit from m
   YDR529C_subunit [mitochondrion] => YDR529C_subunit [cytoplasm]

4589. Importing YDR530C into n
   YDR530C_peptide [cytoplasm] => YDR530C_peptide [nucleus]

4590. export YDR530C subunit from n
   YDR530C_subunit [nucleus] => YDR530C_subunit [cytoplasm]

4591. YDR536W_Post_translation_PSTA_sec_BIP_NEFS_complex
   14 H2O [cytoplasm] + 14 ATP [cytoplasm] + YDR536W_translocate_3 [cytoplasm] => 14 H+ [cytoplasm] + 14 phosphate [cytoplasm] + 14 ADP [cytoplasm] + YDR536W [endoplasmic reticulum]

4592. YDR536W_M9_Survaliancecplx formation of misfoled protein_Yos9p_Hrd1p_Hrd3p
   8 Ubiquitin_for_Transfer [cytoplasm] + YDR536W_M9_misf_G5 [endoplasmic reticulum] => 8 Ubiquitin [cytoplasm] + YDR536W_M9_misf_G6 [cytoplasm]

4593. YDR536W M9 ERAD sec Dsk2p Rad23p Png1p Uba1p complex
   YDR536W_M9_misf_G6 [cytoplasm] => 4 N-acetyl-alpha-D-glucosamine 1-phosphate [cytoplasm] + 14 D-mannose [endoplasmic reticulum] + YDR536W_misfolding [cytoplasm]

4594. YDR536W_M8_COPII_common_ERGLA_Sec12p_Sar1p_Sec23p_Sec24p_Erv29p COPII formation
   YDR536W_M8_COP_coated [endoplasmic reticulum] => YDR536W_M8_COP_coated [cytoplasm]

4595. YDR536W_M8_COPII_common_ERGLA_Ypt1p_Uso1p_bug1p_Bet3p_Bet5p_Trs20p_Trs23p_Trs31p_Trs33p COPII fusion
   H2O [cytoplasm] + GTP [cytoplasm] + YDR536W_M8_COP_coated [cytoplasm] => H+ [cytoplasm] + phosphate [cytoplasm] + GDP [cytoplasm] + YDR536W_M8 [Golgi]

4596. YDR536W M8 GNG G4 mature LDSV Arf1p Sec3p Sec5p Sec6p Sec8p Sec10p Sec15p Exo70p Exo84p Sec4p Chc1p Clc1p
   H2O [cytoplasm] + GTP [cytoplasm] + YDR536W_M8_GNG_G4_mature [Golgi] => H+ [cytoplasm] + phosphate [cytoplasm] + GDP [cytoplasm] + YDR536W_folding [cell envelope]

4597. r_1135_1_complex_formation
   YDR536W_folding [cell envelope] => r_1135_1_complex [cytoplasm]

4598. r_1166_6_complex_formation
   YDR536W_folding [cell envelope] => r_1166_6_complex [cytoplasm]

4599. r_1171_1_complex_formation
   YDR536W_folding [cell envelope] => r_1171_1_complex [cytoplasm]

4600. Importing YDR538W into m
   YDR538W_peptide [cytoplasm] => YDR538W_peptide [mitochondrion]

4601. export YDR538W subunit from m
   YDR538W_subunit [mitochondrion] => YDR538W_subunit [cytoplasm]

4602. YEL004W Signal peptidase
   H2O [cytoplasm] + YEL004W_translocate_3 [cytoplasm] => YEL004W [endoplasmic reticulum] + YEL004W_sp [endoplasmic reticulum]

4603. YEL004W_export sp to cytosol
   YEL004W_sp [endoplasmic reticulum] => YEL004W_sp [cytoplasm]

4604. YEL004W_ERADM_sec_Sbh1p_Sss1p_Ssh1p_Cdc48p_Ubx2p_Ufd1p_Npl4p_complex
   8 Ubiquitin_for_Transfer [cytoplasm] + YEL004W_misf_G5 [endoplasmic reticulum] => 8 Ubiquitin [cytoplasm] + YEL004W_misf_G6 [cytoplasm]

4605. YEL004W_COPII_common_ERGLA_Sec12p_Sar1p_Sec23p_Sec24p_Erv29p COPII formation
   YEL004W_COP_coated [endoplasmic reticulum] => YEL004W_COP_coated [cytoplasm]

4606. YEL004W_COPII_common_ERGLA_Ypt1p_Uso1p_bug1p_Bet3p_Bet5p_Trs20p_Trs23p_Trs31p_Trs33p COPII fusion
   H2O [cytoplasm] + GTP [cytoplasm] + YEL004W_COP_coated [cytoplasm] => H+ [cytoplasm] + phosphate [cytoplasm] + GDP [cytoplasm] + YEL004W [Golgi]

4607. YEL004W mature GLER COPI formation Arf1p Gea1p Gea2p Rer1p Erd2p Cop1p Sec26p Sec27p Sec21p Ret2p Sec28p Ret3p
   2 H2O [cytoplasm] + 2 GTP [cytoplasm] + YEL004W_mature [Golgi] => 2 H+ [cytoplasm] + 2 phosphate [cytoplasm] + 2 GDP [cytoplasm] + YEL004W_mature_COPI_G1 [cytoplasm]

4608. YEL004W mature GLER COPI uncoating and fission Rer1p Ret2p Cop1p Sec27p Sec21p Bet1p
   YEL004W_mature_COPI_G1 [cytoplasm] => YEL004W_mature [endoplasmic reticulum]

4609. Importing YEL006W into m
   YEL006W_peptide [cytoplasm] => YEL006W_peptide [mitochondrion]

4610. export YEL006W subunit from m
   YEL006W_subunit [mitochondrion] => YEL006W_subunit [cytoplasm]

4611. YEL017C_A Signal peptidase
   H2O [cytoplasm] + YEL017C_A_translocate_3 [cytoplasm] => YEL017C_A [endoplasmic reticulum] + YEL017C_A_sp [endoplasmic reticulum]

4612. YEL017C_A_export sp to cytosol
   YEL017C_A_sp [endoplasmic reticulum] => YEL017C_A_sp [cytoplasm]

4613. YEL017C_A_Survaliancecplx formation of misfoled protein_Yos9p_Hrd1p_Hrd3p
   8 Ubiquitin_for_Transfer [cytoplasm] + YEL017C_A_misf_G5 [endoplasmic reticulum] => 8 Ubiquitin [cytoplasm] + YEL017C_A_misf_G6 [cytoplasm]

4614. YEL017C_A_COPII_common_ERGLA_Sec12p_Sar1p_Sec23p_Sec24p_Erv29p COPII formation
   YEL017C_A_COP_coated [endoplasmic reticulum] => YEL017C_A_COP_coated [cytoplasm]

4615. YEL017C_A_COPII_common_ERGLA_Ypt1p_Uso1p_bug1p_Bet3p_Bet5p_Trs20p_Trs23p_Trs31p_Trs33p COPII fusion
   H2O [cytoplasm] + GTP [cytoplasm] + YEL017C_A_COP_coated [cytoplasm] => H+ [cytoplasm] + phosphate [cytoplasm] + GDP [cytoplasm] + YEL017C_A [Golgi]

4616. YEL017C A mature LDSV Arf1p Sec3p Sec5p Sec6p Sec8p Sec10p Sec15p Exo70p Exo84p Sec4p Chc1p Clc1p
   H2O [cytoplasm] + GTP [cytoplasm] + YEL017C_A_mature [Golgi] => H+ [cytoplasm] + phosphate [cytoplasm] + GDP [cytoplasm] + YEL017C_A_folding [cell envelope]